A KEGG organism pathway
Organism: Pseudomonas aeruginosa MTB-1 (Prokaryotes > Bacteria > other Gammaproteobacteria > Pseudomonas)
Genes are placed on KEGG's reference pathway by orthology. The organism may not use every step.

[Reactions]
- 1D-myo-Inositol 3-phosphate => myo-Inositol. 1D-myo-Inositol 3-phosphate + H2O <=> myo-Inositol + Orthophosphate (R01187, EC 3.1.3.25). Catalysed by myo-inositol-1(or 4)-monophosphatase: U769_05780.
- 1-Phosphatidyl-D-myo-inositol => Inositol 1-phosphate. 1-Phosphatidyl-D-myo-inositol + H2O <=> Inositol 1-phosphate + 1,2-Diacyl-sn-glycerol (R03332, EC 3.1.4.3). Catalysed by phospholipase C: U769_08250.
- Inositol 1-phosphate => myo-Inositol. Inositol 1-phosphate + H2O <=> myo-Inositol + Orthophosphate (R01185, EC 3.1.3.25). Catalysed by myo-inositol-1(or 4)-monophosphatase: U769_05780.
- myo-Inositol 4-phosphate => myo-Inositol. myo-Inositol 4-phosphate + H2O <=> myo-Inositol + Orthophosphate (R01186, EC 3.1.3.25). Catalysed by myo-inositol-1(or 4)-monophosphatase: U769_05780.

This pathway is Inositol phosphate metabolism - Pseudomonas aeruginosa MTB-1.
KEGG pathway paem00562
Class: Metabolism > Carbohydrate metabolism
